A KEGG organism pathway
Organism: Sphingomonas sp. NBWT7
Genes are placed on KEGG's reference pathway by orthology. The organism may not use every step.
Only part of this genome's gene assignments is listed here.

[Reactions]
- Ubiquinone + NADH + H+ => Ubiquinol + NAD+. Ubiquinone + NADH + H+ + 4 H+ <=> Ubiquinol + NAD+ + 4 H+ (R11945, EC 7.1.1.2). Catalysed by NADH-quinone oxidoreductase subunit F: nuoF (F1C10_00455); NADH-quinone oxidoreductase subunit H: nuoH (F1C10_00465); NADH-quinone oxidoreductase subunit I: nuoI (F1C10_00470); NADH-quinone oxidoreductase subunit L: nuoL (F1C10_00485).

[Other genes on the map]
- atpD (F1C10_01900): F-type H+/Na+-transporting ATPase subunit beta [K02112; EC 7.1.2.2, 7.2.2.1]

The pathway described above: Oxidative phosphorylation - Sphingomonas sp. NBWT7
KEGG pathway spnw00190
Class: Metabolism > Energy metabolism
